One subsystem of AGORA2 Escherichia coli E482, a genome-scale metabolic model of Escherichia coli E482, version 2.01: 13 reactions and 11 genes.

1. ATP:Pantothenate 4-Phosphotransferase, EC 2.7.1.33
   ATP + pantetheine <=> ADP + H+ + Pantetheine 4-phosphate  (cytosol)
   Genes: 550687.3.4720_7.peg

2. Phosphopantetheine Adenylyltransferase (Ec 2.7.7.3)
   ATP + H+ + Pantetheine 4-phosphate => Dephospho-CoA + Diphosphate  (cytosol)
   Genes: 550687.3.3961_15.peg

3. Dephospho Coenzyme A Kinase, EC 2.7.1.24
   ATP + Dephospho-CoA => ADP + CoA + H+  (cytosol)
   Genes: 550687.3.3694_12.peg

4. 2 dehydropantoate formaldehyde lyase 3 methyl 2 oxobutanoate forming
   2-Dehydropantoate <=> 3-methyl-2-oxobutanoate + formaldehyde  (cytosol)
   Genes: ERDG_RS00375

5. 3-methyl-2-oxobutanoate hydroxymethyltransferase, EC 2.1.2.11
   3-methyl-2-oxobutanoate + H2O + 5,10-Methylenetetrahydrofolate => 2-Dehydropantoate + 5,6,7,8-Tetrahydrofolate  (cytosol)
   Genes: 550687.3.3663.peg

6. 2-dehydropantoate 2-reductase, EC 1.1.1.169
   2-Dehydropantoate + H+ + NADPH => NADP+ + (R)-Pantoate  (cytosol)
   Genes: 550687.3.206.peg

7. pantothenate synthase, EC 6.3.2.1
   beta-alanine + ATP + (R)-Pantoate => AMP + H+ + (R)-Pantothenate + Diphosphate  (cytosol)
   Genes: 550687.3.3664.peg

8. Pantothenate Kinase, EC 2.7.1.33
   ATP + (R)-Pantothenate => D-4-Phosphopantothenate + ADP + H+  (cytosol)
   Genes: 550687.3.4720_7.peg

9. Phosphopantothenate-Cysteine Ligase, EC 6.3.2.-, 6.3.2.5
   D-4-Phosphopantothenate + ATP + L-cysteine => N-((R)-4-Phosphopantothenoyl)-L-cysteine + AMP + H+ + Diphosphate  (cytosol)
   Genes: ERDG_RS03775

10. Phosphopantothenoylcysteine Decarboxylase, EC 4.1.1.36
   N-((R)-4-Phosphopantothenoyl)-L-cysteine + H+ => CO2 + Pantetheine 4-phosphate  (cytosol)
   Genes: 550687.3.3956.peg

11. (R)-4-Phosphopantothenate:L-Cysteine Ligase Ec:6.3.2.5
   D-4-Phosphopantothenate + CTP + L-cysteine => N-((R)-4-Phosphopantothenoyl)-L-cysteine + CMP + H+ + Diphosphate  (cytosol)
   Genes: 550687.3.3956.peg

12. acyl-carrier protein synthase, EC 2.7.8.7
   apoprotein + CoA => acyl carrier protein + H+ + adenosine 3,5-bismonophosphate(4-)  (cytosol)
   Genes: ERDG_RS11815

13. [acyl-carrier-protein] phosphodiesterase, EC 3.1.4.14
   acyl carrier protein + H2O => apoprotein + H+ + Pantetheine 4-phosphate  (cytosol)
   Genes: ERDG_RS20950

Genes: ERDG_RS00375, ERDG_RS11815, ERDG_RS20950, 550687.3.3694_12.peg, 550687.3.206.peg, 550687.3.3663.peg, 550687.3.3664.peg, 550687.3.4720_7.peg, 550687.3.3956.peg, ERDG_RS03775, 550687.3.3961_15.peg

Subsystem: CoA synthesis